putrescine degradation IV in an organism or community that the file does not name
Subsystem of protein (wtscott31/megasphaera-mjr8396c-gem), a genome-scale metabolic model of an organism or community that the file does not name. It holds 3 reactions and 2 genes.

1. 3-aminopropanal:NAD+ oxidoreductase (rxn00653_c0), EC 1.2.1.3
   2 H+ + NADH + beta-Alanine <-> H2O + NAD + 3-Aminopropanal  (cytosol)
   Genes: WP_038444075.1
   KEGG R00904; MetaNetX MNXR95748

2. 4-aminobutanal:NAD+ 1-oxidoreductase (rxn01851_c0), EC 1.2.1.3
   H2O + NAD + 4-Aminobutanal -> 2 H+ + NADH + GABA  (cytosol)
   Genes: WP_038444075.1
   KEGG R02549; MetaNetX MNXR95191

3. rxn05118 (rxn05118_c0), EC 2.6.1.82
   4-Aminobutanal <-> H2O + 1-Pyrroline  (cytosol)
   Genes: WP_033499814.1
   KEGG R07408; MetaNetX MNXR103470

Genes: WP_038444075.1, WP_033499814.1